Cardiolipin Biosynthesis CL(18:1(9Z)/18:1(9Z)/20:4(5Z,8Z,11Z,14Z)/20:4(5Z,8Z,11Z,14Z)) (SMP0084806, PW085824)

Organism: Caenorhabditis elegans
Category: Metabolic

Summary:
Cardiolipin (CL) is an important component of the inner mitochondrial membrane where it constitutes about 20% of the total lipid composition. It is essential for the optimal function of numerous enzymes that are involved in mitochondrial energy metabolism (Wikipedia). Cardiolipin biosynthesis occurs mainly in the mitochondria, but there also exists an alternative synthesis route for CDP-diacylglycerol that takes place in the endoplasmic reticulum. This second route may supplement this pathway. All membrane-localized enzymes are coloured dark green in the image. First, dihydroxyacetone phosphate (or glycerone phosphate) from glycolysis is used by the cytosolic enzyme glycerol-3-phosphate dehydrogenase [NAD(+)] to synthesize sn-glycerol 3-phosphate. Second, the mitochondrial outer membrane enzyme glycerol-3-phosphate acyltransferase esterifies an acyl-group to the sn-1 position of sn-glycerol 3-phosphate to form 1-acyl-sn-glycerol 3-phosphate (lysophosphatidic acid or LPA). Third, the enzyme 1-acyl-sn-glycerol-3-phosphate acyltransferase converts LPA into phosphatidic acid (PA or 1,2-diacyl-sn-glycerol 3-phosphate) by esterifying an acyl-group to the sn-2 position of the glycerol backbone. PA is then transferred to the inner mitochondrial membrane to continue cardiolipin synthesis. Fourth, magnesium-dependent phosphatidate cytidylyltransferase catalyzes the conversion of PA into CDP-diacylglycerol. Fifth, CDP-diacylglycerol--glycerol-3-phosphate 3-phosphatidyltransferase synthesizes phosphatidylglycerophosphate (PGP). Sixth, phosphatidylglycerophosphatase and protein-tyrosine phosphatase dephosphorylates PGP to form phosphatidylglycerol (PG). Last, cardiolipin synthase catalyzes the synthesis of cardiolipin by transferring a phosphatidyl group from a second CDP-diacylglycerol to PG.

Proteins:
Probable glycerol-3-phosphate dehydrogenase 2 (gpdh-2, P34517); Probable cardiolipin synthase (CMP-forming) (crls-1, O01916); Uncharacterized protein (F13D11.3, Q19388); CDP-diacylglycerol--glycerol-3-phosphate 3-phosphatidyltransferase (pgs-1, Q9BL79); Phosphatidate cytidylyltransferase (cdgs-1, P53439); Putative 1-acyl-sn-glycerol-3-phosphate acyltransferase acl-1 (acl-1, Q93841); Probable glycerol-3-phosphate acyltransferase, mitochondrial (acl-6, Q22949)

Metabolites:
CDP-DG(18:1(9Z)/18:1(9Z)); CDP-DG(20:4(5Z,8Z,11Z,14Z)/20:4(5Z,8Z,11Z,14Z)); CL(18:1(9Z)/18:1(9Z)/20:4(5Z,8Z,11Z,14Z)/20:4(5Z,8Z,11Z,14Z)); Coenzyme A; Cytidine monophosphate; Cytidine triphosphate; Dihydroxyacetone phosphate; Glycerol 3-phosphate; Hydrogen Ion; LPA(18:1(9Z)/0:0); NAD; NADH; Oleoyl-CoA; PA(18:1(9Z)/18:1(9Z)); PG(18:1(9Z)/18:1(9Z)); PGP(18:1(9Z)/18:1(9Z)); Phosphate; Pyrophosphate; Water

Reactions:
1. NADH + Dihydroxyacetone phosphate + Hydrogen Ion => NAD + Glycerol 3-phosphate; enzyme: Glycerol-3-phosphate dehydrogenase [NAD(+)], cytoplasmic (gpdh-2)
2. Oleoyl-CoA + Glycerol 3-phosphate => Coenzyme A + LPA(18:1(9Z)/0:0); enzyme: Probable glycerol-3-phosphate acyltransferase, mitochondrial (acl-6)
3. LPA(18:1(9Z)/0:0) + Oleoyl-CoA => Coenzyme A + PA(18:1(9Z)/18:1(9Z)); enzyme: Putative 1-acyl-sn-glycerol-3-phosphate acyltransferase acl-1 (acl-1)
4. Transport: PA(18:1(9Z)/18:1(9Z)) [Mitochondrial Outer Membrane] => PA(18:1(9Z)/18:1(9Z)) [Mitochondrial Inner Membrane]
5. Cytidine triphosphate + PA(18:1(9Z)/18:1(9Z)) => CDP-DG(18:1(9Z)/18:1(9Z)) + Pyrophosphate; enzyme: Phosphatidate cytidylyltransferase (cdgs-1); EC 2.7.7.41
6. CDP-DG(18:1(9Z)/18:1(9Z)) + Glycerol 3-phosphate => Cytidine monophosphate + PGP(18:1(9Z)/18:1(9Z)); enzyme: CDP-diacylglycerol--glycerol-3-phosphate 3-phosphatidyltransferase (pgs-1); EC 2.7.8.5
7. Water + PGP(18:1(9Z)/18:1(9Z)) => PG(18:1(9Z)/18:1(9Z)) + Phosphate; enzyme: Uncharacterized protein (F13D11.3)
8. PG(18:1(9Z)/18:1(9Z)) + CDP-DG(20:4(5Z,8Z,11Z,14Z)/20:4(5Z,8Z,11Z,14Z)) => Cytidine monophosphate + CL(18:1(9Z)/18:1(9Z)/20:4(5Z,8Z,11Z,14Z)/20:4(5Z,8Z,11Z,14Z)); enzyme: Probable cardiolipin synthase (CMP-forming) (crls-1)

Linked pathways:
Glycolysis via Dihydroxyacetone phosphate